One subsystem of Latilactobacillus_curvatus_ELA204100__testmultiplegenomes.RAST.fbamodel (TheMEMOLab/SalmonMicrobialGenomeAtlas_SMGA), a genome-scale metabolic model of Latilactobacillus curvatus: 8 reactions and 6 genes.
The model file names no subsystems; reactions are grouped by the subsystem or pathway that their identifiers have in BiGG, VMH, KEGG or MetaCyc, so a group may be only a fragment of its pathway.

- ATP + L-Lysine + UDP-N-acetylmuramoyl-L-alanyl-D-glutamate => ADP + Phosphate + H+ + UDP-N-acetylmuramoyl-L-alanyl-D-glutamyl-L-lysine in the cytosol_0. UDP N acetylmuramoyl L alanyl D glutamate L lysine gamma ligase ADP forming (EC 6.3.2.7), encoded by Latilactobacillus_curvatus_ELA204100__testmultiplegenomes.RAST.CDS.1220.
- ATP + Ala-Ala + UDP-N-acetylmuramoyl-L-alanyl-gamma-D-glutamyl-L-lysine => ADP + Phosphate + H+ + UDPMurAc(oyl-L-Ala-D-gamma-Glu-L-Lys-D-Ala-D-Ala) in the cytosol_0. UDP-N-acetylmuramoyl-L-alanyl-D-glutamyl-L-lysine:alanyl-D-alanine (EC 6.3.2.10), encoded by Latilactobacillus_curvatus_ELA204100__testmultiplegenomes.RAST.CDS.1932.
- Undecaprenylphosphate + UDPMurAc(oyl-L-Ala-D-gamma-Glu-L-Lys-D-Ala-D-Ala) <=> UMP + MurAc(oyl-L-Ala-D-gamma-Glu-L-Lys-D-Ala-D-Ala)-diphospho- undecaprenol in the cytosol_0. UDPMurAcoyl L Ala D gamma Glu L Lys D Ala D Ala undecaprenyl phosphate phospho N acetylmuramoyl pentapeptide transferase (EC 2.7.8.13), encoded by Latilactobacillus_curvatus_ELA204100__testmultiplegenomes.RAST.CDS.830.
- Undecaprenylphosphate + UDP-N-acetylmuramoyl-L-alanyl-D-glutamyl-6-carboxy-L-lysyl-D-alanyl- D-alanine <=> UMP + Undecaprenyl-diphospho-N-acetylmuramoyl-L-alanyl-D-glutamyl-meso-2-6-diaminopimeloyl-D-alanyl-D-alanine in the cytosol_0. UDP N acetylmuramoyl L alanyl gamma D glutamyl meso 2 6 diaminopimeloyl D alanyl D alanine undecaprenyl phosphate phospho N acetylmuramoyl pentapeptide transferase (EC 2.7.8.13), encoded by Latilactobacillus_curvatus_ELA204100__testmultiplegenomes.RAST.CDS.830.
- UDP-N-acetylglucosamine + Undecaprenyl-diphospho-N-acetylmuramoyl-L-alanyl-D-glutamyl-meso-2-6-diaminopimeloyl-D-alanyl-D-alanine <=> UDP + Undecaprenyl-diphospho-N-acetylmuramoyl--N-acetylglucosamine-L-ala-D-glu-meso-2-6-diaminopimeloyl-D-ala-D-ala in the cytosol_0. UDP N acetyl D glucosamine undecaprenyl diphospho N acetylmuramoyl L alanyl gamma D glutamyl meso 2 6 diaminopimeloyl D alanyl D alanine 4 beta N acetylglucosaminlytransferase (EC 2.4.1.227), encoded by Latilactobacillus_curvatus_ELA204100__testmultiplegenomes.RAST.CDS.828.
- UDP-N-acetylglucosamine + MurAc(oyl-L-Ala-D-gamma-Glu-L-Lys-D-Ala-D-Ala)-diphospho- undecaprenol <=> UDP + Undecaprenyl-diphospho-N-acetylmuramoyl-(N-acetylglucosamine)-L-alanyl-gamma-D-glutamyl-L-lysyl-D-alanyl-D-alanine in the cytosol_0. UDP N acetyl D glucosamine N acetyl alpha D muramyloyl L Ala gamma D Glu L Lys D Ala D Ala diphosphoundecaprenol 4 beta N acetylglucosaminlytransferase (EC 2.4.1.227), encoded by Latilactobacillus_curvatus_ELA204100__testmultiplegenomes.RAST.CDS.828.
- ATP + NH3 + Undecaprenyl-diphospho-N-acetylmuramoyl-(N-acetylglucosamine)-L-alanyl-gamma-D-glutamyl-L-lysyl-D-alanyl-D-alanine => ADP + Phosphate + H+ + Undecaprenyl-diphospho-N-acetylmuramoyl-(N-acetylglucosamine)-L-alanyl-D-isoglutaminyl-L-lysyl-D-alanyl-D-alanine in the cytosol_0. Undecaprenyl diphospho N acetylmuramoyl N acetylglucosamine L alanyl gamma D glutamyl L lysyl D alanyl D alanine ammonia ligase ADP forming (EC 6.3.5.-), encoded by Latilactobacillus_curvatus_ELA204100__testmultiplegenomes.RAST.CDS.270.
- H2O + Bactoprenyl diphosphate => Phosphate + 2 H+ + Undecaprenylphosphate in the cytosol_0. Undecaprenyl-diphosphate phosphohydrolase (EC 3.6.1.27), encoded by Latilactobacillus_curvatus_ELA204100__testmultiplegenomes.RAST.CDS.155.

Subsystem: Peptidoglycan biosynthesis